# Histidine metabolism - Thermococcus sp. 5-4
KEGG pathway thh00340
Organism: Thermococcus sp. 5-4 (Prokaryotes > Archaea > Methanobacteriota > Thermococcus)
Projected from a reference pathway through KEGG orthologs, so not all of it need apply to this organism.
Class: Metabolism > Amino acid metabolism

[Histidine biosynthesis, PRPP => histidine (module M00026, partly present)]
(1) 5-Phospho-alpha-D-ribose 1-diphosphate <=> 1-(5-Phospho-D-ribosyl)-ATP. 1-(5-Phospho-D-ribosyl)-ATP + Diphosphate <=> ATP + 5-Phospho-alpha-D-ribose 1-diphosphate (R01071, EC 2.4.2.17). Catalysed by ATP phosphoribosyltransferase: CDI07_05025; ATP phosphoribosyltransferase regulatory subunit: CDI07_05020.
(2) 1-(5-Phospho-D-ribosyl)-ATP => Phosphoribosyl-AMP. 1-(5-Phospho-D-ribosyl)-ATP + H2O <=> Phosphoribosyl-AMP + Diphosphate (R04035, EC 3.6.1.31). Catalysed by phosphoribosyl-AMP cyclohydrolase / phosphoribosyl-ATP pyrophosphohydrolase: CDI07_05055.
(3) Phosphoribosyl-AMP => 5-(5-Phospho-D-ribosylaminoformimino)-1-(5-phosphoribosyl)-imidazole-4-carboxamide. Phosphoribosyl-AMP + H2O <=> 5-(5-Phospho-D-ribosylaminoformimino)-1-(5-phosphoribosyl)-imidazole-4-carboxamide (R04037, EC 3.5.4.19). Catalysed by phosphoribosyl-AMP cyclohydrolase / phosphoribosyl-ATP pyrophosphohydrolase: CDI07_05055.
(4) 5-(5-Phospho-D-ribosylaminoformimino)-1-(5-phosphoribosyl)-imidazole-4-carboxamide <=> N-(5'-Phospho-D-1'-ribulosylformimino)-5-amino-1-(5''-phospho-D-ribosyl)-4-imidazolecarboxamide (R04640, EC 5.3.1.16). Catalysed by phosphoribosylformimino-5-aminoimidazole carboxamide ribotide isomerase: CDI07_05045.
(5) N-(5'-Phospho-D-1'-ribulosylformimino)-5-amino-1-(5''-phospho-D-ribosyl)-4-imidazolecarboxamide => D-erythro-1-(Imidazol-4-yl)glycerol 3-phosphate. N-(5'-Phospho-D-1'-ribulosylformimino)-5-amino-1-(5''-phospho-D-ribosyl)-4-imidazolecarboxamide + L-Glutamine <=> D-erythro-1-(Imidazol-4-yl)glycerol 3-phosphate + 1-(5'-Phosphoribosyl)-5-amino-4-imidazolecarboxamide + L-Glutamate (R04558, EC 4.3.2.10). Catalysed by imidazole glycerol-phosphate synthase subunit HisF: CDI07_05050; imidazole glycerol-phosphate synthase subunit HisH: hisH (CDI07_05040).
(6) D-erythro-1-(Imidazol-4-yl)glycerol 3-phosphate => 3-(Imidazol-4-yl)-2-oxopropyl phosphate. D-erythro-1-(Imidazol-4-yl)glycerol 3-phosphate <=> 3-(Imidazol-4-yl)-2-oxopropyl phosphate + H2O (R03457, EC 4.2.1.19). Catalysed by imidazoleglycerol-phosphate dehydratase: CDI07_05035.
(7) 3-(Imidazol-4-yl)-2-oxopropyl phosphate <=> L-Histidinol phosphate. L-Histidinol phosphate + 2-Oxoglutarate <=> 3-(Imidazol-4-yl)-2-oxopropyl phosphate + L-Glutamate (R03243, EC 2.6.1.9). Catalysed by histidinol-phosphate aminotransferase: CDI07_04060, CDI07_05060.
(8) L-Histidinol phosphate => L-Histidinol. Reaction R03013. No gene is listed for this step.
(9) L-Histidinol => L-Histidinal. L-Histidinol + NAD+ <=> L-Histidinal + NADH + H+ (R03012, EC 1.1.1.23). Catalysed by histidinol dehydrogenase: hisD (CDI07_05030).
(10) L-Histidinal => L-Histidine. L-Histidinal + H2O + NAD+ <=> L-Histidine + NADH + H+ (R01163, EC 1.1.1.23). Catalysed by histidinol dehydrogenase: hisD.
